One subsystem of SRR9275397.asm1 (Gibbons-Lab/2021_microbiome_course_data), a genome-scale metabolic model of an organism or community that the file does not name: 4 reactions and 2 genes.
The model file names no subsystems; reactions are grouped by the subsystem or pathway that their identifiers have in BiGG, VMH, KEGG or MetaCyc, so a group may be only a fragment of its pathway.

1. GDP mannose 6 dehydrogenase
   GDP-D-mannose + H2O + 2 NAD+ => GDP D mannuronate + 3 H+ + 2 NADH  (cytosol)
   Genes: k141_60_25

2. Prealginate biosynthesis from KT2440
   5 GDP D mannuronate [cytosol] + H2O [cytosol] => 5 GDP [cytosol] + 5 H+ [periplasm] + Prealginate KT2440 beta 1 4 linked copolymers of beta D mannuronic acid 5 units [periplasm]

3. O Acetylation of Alginate  5 units   acetyl coa dependent
   5 Acetyl-CoA [cytosol] + Prealginate KT2440 beta 1 4 linked copolymers of beta D mannuronic acid 5 units [periplasm] => Alginate 5 units of D mannuronate completelly acetylated [periplasm] + 5 CoA [cytosol]
   Genes: k141_46_4

4. Alginate secretion  AlgE dependent
   Alginate 5 units of D mannuronate completelly acetylated [periplasm] => Alginate 5 units of D mannuronate completelly acetylated [extracellular space]

Subsystem: Alginate biosynthesis